E. coli iJR904 (bioasp/meneco-pp): Cell Envelope Biosynthesis
Organism: an organism or community that the file does not name
82 reactions.
The model file names no subsystems; reactions are grouped by the subsystem or pathway that their identifiers have in BiGG, VMH, KEGG or MetaCyc, so a group may be only a fragment of its pathway.

- (R)-3-Hydroxydecanoyl-[acyl-carrier protein] -> H2O + Trans-Dec-2-enoyl-[acyl-carrier protein] in the cytosol. 3-hydroxyacyl-[acyl-carrier-protein] dehydratase (n-C10:0) (EC 2.3.1.-, 2.3.1.85, 2.3.1.86), no gene assigned.
- (R)-3-Hydroxytetradecanoyl-[acyl-carrier protein] -> Trans-Tetradec-2-enoyl-[acyl-carrier protein] + H2O in the cytosol. 3-hydroxyacyl-[acyl-carrier-protein] dehydratase (n-C14:0) (EC 2.3.1.-, 2.3.1.85, 2.3.1.86), no gene assigned.
- H+ + Nicotinamide adenine dinucleotide - reduced + Trans-Tetradec-2-enoyl-[acyl-carrier protein] -> Nicotinamide adenine dinucleotide + Myristoyl-ACP (n-C14:0ACP) in the cytosol. Enoyl-[acyl-carrier-protein] reductase (NADH) (n-C14:0) (EC 2.3.1.-), no gene assigned.
- H+ + Malonyl-[acyl-carrier protein] + Myristoyl-ACP (n-C14:0ACP) -> CO2 + ACP + 3-Oxohexadecanoyl-[acyl-carrier protein] in the cytosol. 3-oxoacyl-[acyl-carrier-protein] synthase (n-C16:0) (EC 2.3.1.86), no gene assigned.
- ACP + ATP C10H12N5O13P3 + Tetradecanoate (n-C14:0) -> Diphosphate + Myristoyl-ACP (n-C14:0ACP) + AMP C10H12N5O7P in the cytosol. Acyl-[acyl-carrier-protein] synthetase (n-C14:0) (EC 6.2.1.20), no gene assigned.
- H2O + Myristoyl-ACP (n-C14:0ACP) -> H+ + Tetradecanoate (n-C14:0) + ACP in the cytosol. Fatty-acyl-ACP hydrolase (EC 3.1.2.14), no gene assigned.
- ACP + ATP C10H12N5O13P3 + Hexadecanoate (n-C16:0) -> Palmitoyl-ACP (n-C16:0ACP) + Diphosphate + AMP C10H12N5O7P in the cytosol. Acyl-[acyl-carrier-protein] synthetase  (n-C16:0) (EC 6.2.1.20), no gene assigned.
- H2O + Palmitoyl-ACP (n-C16:0ACP) -> H+ + Hexadecanoate (n-C16:0) + ACP in the cytosol. Fatty-acyl-ACP hydrolase (EC 3.1.2.14), no gene assigned.
- ACP + ATP C10H12N5O13P3 + Hexadecenoate (n-C16:1) -> Cis-hexadec-9-enoyl-[acyl-carrier protein] (n-C16:1) + Diphosphate + AMP C10H12N5O7P in the cytosol. Acyl-[acyl-carrier-protein] synthetase  (n-C16:1), no gene assigned.
- H+ + Cis-hexadec-9-enoyl-[acyl-carrier protein] (n-C16:1) + Malonyl-[acyl-carrier protein] -> CO2 + 3-oxo-cis-vacc-11-enoyl-[acyl-carrier protein] + ACP in the cytosol. 3-oxoacyl-[acyl-carrier-protein] synthase (n-C18:1) (EC 2.3.1.179), no gene assigned.
- 3-oxo-cis-vacc-11-enoyl-[acyl-carrier protein] + H+ + Nicotinamide adenine dinucleotide phosphate - reduced -> Nicotinamide adenine dinucleotide phosphate + (R)-3-hydroxy-cis-vacc-11-enoyl-[acyl-carrier protein] in the cytosol. 3-oxoacyl-[acyl-carrier-protein] reductase (n-C18:1) (EC 1.1.1.100), no gene assigned.
- (R)-3-hydroxy-cis-vacc-11-enoyl-[acyl-carrier protein] -> H2O + Trans-3-cis-11-vacceoyl-[acyl-carrier protein] in the cytosol. 3-hydroxyacyl-[acyl-carrier-protein] dehydratase (n-C18:1) (EC 4.2.1.61), no gene assigned.
- H+ + Nicotinamide adenine dinucleotide - reduced + Trans-3-cis-11-vacceoyl-[acyl-carrier protein] -> Cis-octadec-11-enoyl-[acyl-carrier protein] (n-C18:1) + Nicotinamide adenine dinucleotide in the cytosol. Enoyl-[acyl-carrier-protein] reductase (NADH) (n-C18:1) (EC 1.3.1.9), no gene assigned.
- H+ + Nicotinamide adenine dinucleotide phosphate - reduced + Trans-3-cis-11-vacceoyl-[acyl-carrier protein] -> Cis-octadec-11-enoyl-[acyl-carrier protein] (n-C18:1) + Nicotinamide adenine dinucleotide phosphate in the cytosol. Enoyl-[acyl-carrier-protein] reductase (NADPH) (n-C18:1) (EC 1.3.1.10), no gene assigned.
- ACP + ATP C10H12N5O13P3 + Octadecenoate (n-C18:1) -> Cis-octadec-11-enoyl-[acyl-carrier protein] (n-C18:1) + Diphosphate + AMP C10H12N5O7P in the cytosol. Acyl-[acyl-carrier-protein] synthetase  (n-C18:1), no gene assigned.
- ACP + ATP C10H12N5O13P3 + Octanoate (n-C8:0) -> Octanoyl-ACP (n-C8:0ACP) + Diphosphate + AMP C10H12N5O7P in the cytosol. Acyl-[acyl-carrier-protein] synthetase  (n-C8:0) (EC 6.2.1.), no gene assigned.
- H2O + Octanoyl-ACP (n-C8:0ACP) -> H+ + ACP + Octanoate (n-C8:0) in the cytosol. Fatty-acyl-ACP hydrolase (EC 3.1.2.21), no gene assigned.
- H2O + Cis-hexadec-9-enoyl-[acyl-carrier protein] (n-C16:1) -> H+ + Hexadecenoate (n-C16:1) + ACP in the cytosol. Fatty-acyl-ACP hydrolase (EC 3.1.2.14), no gene assigned.
- H+ + Nicotinamide adenine dinucleotide phosphate - reduced + Trans-Tetradec-2-enoyl-[acyl-carrier protein] -> Nicotinamide adenine dinucleotide phosphate + Myristoyl-ACP (n-C14:0ACP) in the cytosol. Enoyl-[acyl-carrier-protein] reductase (NADPH) (n-C14:0) (EC 2.3.1.86), no gene assigned.
- (R)-3-hydroxy-cis-palm-9-eoyl-[acyl-carrier protein] -> H2O + Trans-3-cis-9-palmitoleoyl-[acyl-carrier protein] in the cytosol. 3-hydroxyacyl-[acyl-carrier-protein] dehydratase (n-C16:1) (EC 4.2.1.61), no gene assigned.
- H+ + Nicotinamide adenine dinucleotide phosphate - reduced + Trans-3-cis-9-palmitoleoyl-[acyl-carrier protein] -> Nicotinamide adenine dinucleotide phosphate + Cis-hexadec-9-enoyl-[acyl-carrier protein] (n-C16:1) in the cytosol. Enoyl-[acyl-carrier-protein] reductase (NADPH) (n-C16:1) (EC 1.3.1.10), no gene assigned.
- 3-Oxododecanoyl-[acyl-carrier protein] + H+ + Nicotinamide adenine dinucleotide phosphate - reduced <-> Nicotinamide adenine dinucleotide phosphate + (R)-3-Hydroxydodecanoyl-[acyl-carrier protein] in the cytosol. 3-oxoacyl-[acyl-carrier-protein] reductase (n-C12:0) (EC 1.1.1.100, 2.3.1.-, 2.3.1.85), no gene assigned.
- (R)-3-Hydroxydodecanoyl-[acyl-carrier protein] -> Trans-Dodec-2-enoyl-[acyl-carrier protein] + H2O in the cytosol. 3-hydroxyacyl-[acyl-carrier-protein] dehydratase (n-C12:0) (EC 2.3.1.-, 2.3.1.85, 2.3.1.86), no gene assigned.
- 3-oxo-cis-myristol-7-eoyl-[acyl-carrier protein] + H+ + Nicotinamide adenine dinucleotide phosphate - reduced -> Nicotinamide adenine dinucleotide phosphate + (R)-3-hydroxy-cis-myristol-7-eoyl-[acyl-carrier protein] in the cytosol. 3-oxoacyl-[acyl-carrier-protein] reductase (n-C14:1) (EC 1.1.1.100), no gene assigned.
- (R)-3-hydroxy-cis-myristol-7-eoyl-[acyl-carrier protein] -> H2O + Trans-3-cis-7-myristoleoyl-[acyl-carrier protein] in the cytosol. 3-hydroxyacyl-[acyl-carrier-protein] dehydratase (n-C14:1) (EC 4.2.1.61), no gene assigned.
- H+ + Nicotinamide adenine dinucleotide phosphate - reduced + Trans-3-cis-7-myristoleoyl-[acyl-carrier protein] -> Nicotinamide adenine dinucleotide phosphate + Cis-tetradec-7-enoyl-[acyl-carrier protein] (n-C14:1) in the cytosol. Enoyl-[acyl-carrier-protein] reductase (NADPH) (n-C14:1) (EC 1.3.1.10), no gene assigned.
- H+ + Malonyl-[acyl-carrier protein] + Cis-tetradec-7-enoyl-[acyl-carrier protein] (n-C14:1) -> CO2 + 3-oxo-cis-palm-9-eoyl-[acyl-carrier protein] + ACP in the cytosol. 3-oxoacyl-[acyl-carrier-protein] synthase (n-C16:1) (EC 2.3.1.41), no gene assigned.
- 3-Oxooctadecanoyl-[acyl-carrier protein] + H+ + Nicotinamide adenine dinucleotide phosphate - reduced <-> (R)-3-Hydroxyoctadecanoyl-[acyl-carrier protein] + Nicotinamide adenine dinucleotide phosphate in the cytosol. 3-oxoacyl-[acyl-carrier-protein] reductase (n-C18:0) (EC 1.1.1.100), no gene assigned.
- Acetoacetyl-ACP + H+ + Nicotinamide adenine dinucleotide phosphate - reduced <-> Nicotinamide adenine dinucleotide phosphate + (3R)-3-Hydroxyacyl-[acyl-carrier protein] in the cytosol. 3-oxoacyl-[acyl-carrier-protein] reductase (n-C4:0) (EC 1.1.1.100), no gene assigned.
- (3R)-3-Hydroxyacyl-[acyl-carrier protein] -> H2O + But-2-enoyl-[acyl-carrier protein] in the cytosol. 3-hydroxyacyl-[acyl-carrier-protein] dehydratase (n-C4:0) (EC 4.2.1.58), no gene assigned.
- But-2-enoyl-[acyl-carrier protein] + H+ + Nicotinamide adenine dinucleotide - reduced -> Butyryl-ACP (n-C4:0ACP) + Nicotinamide adenine dinucleotide in the cytosol. Enoyl-[acyl-carrier-protein] reductase (NADH) (n-C4:0) (EC 2.3.1.-), no gene assigned.
- 3-Oxohexanoyl-[acyl-carrier protein] + H+ + Nicotinamide adenine dinucleotide phosphate - reduced <-> Nicotinamide adenine dinucleotide phosphate + (R)-3-Hydroxyhexanoyl-[acyl-carrier protein] in the cytosol. 3-oxoacyl-[acyl-carrier-protein] reductase (n-C6:0) (EC 1.1.1.100, 2.3.1.-, 2.3.1.85), no gene assigned.
- (R)-3-Hydroxyhexanoyl-[acyl-carrier protein] -> Trans-Hex-2-enoyl-[acyl-carrier protein] + H2O in the cytosol. 3-hydroxyacyl-[acyl-carrier-protein] dehydratase (n-C6:0) (EC 2.3.1.-, 2.3.1.85, 2.3.1.86), no gene assigned.
- H+ + Nicotinamide adenine dinucleotide - reduced + Trans-Hex-2-enoyl-[acyl-carrier protein] -> Nicotinamide adenine dinucleotide + Hexanoyl-ACP (n-C6:0ACP) in the cytosol. Enoyl-[acyl-carrier-protein] reductase (NADH) (n-C6:0) (EC 2.3.1.-), no gene assigned.
- H+ + Hexanoyl-ACP (n-C6:0ACP) + Malonyl-[acyl-carrier protein] -> CO2 + ACP + 3-Oxooctanoyl-[acyl-carrier protein] in the cytosol. 3-oxoacyl-[acyl-carrier-protein] synthase (n-C8:0) (EC 2.3.1.86), no gene assigned.
- Cis-dec-3-enoyl-[acyl-carrier protein] (n-C10:1) + H+ + Malonyl-[acyl-carrier protein] -> CO2 + ACP + 3-oxo-cis-dodec-5-enoyl-[acyl-carrier protein] in the cytosol. 3-oxoacyl-[acyl-carrier-protein] synthase (n-C12:1) (EC 2.3.1.41), no gene assigned.
- 3-oxo-cis-dodec-5-enoyl-[acyl-carrier protein] + H+ + Nicotinamide adenine dinucleotide phosphate - reduced -> Nicotinamide adenine dinucleotide phosphate + (R)-3-hydroxy-cis-dodec-5-enoyl-[acyl-carrier protein] in the cytosol. 3-oxoacyl-[acyl-carrier-protein] reductase (n-C12:1) (EC 1.1.1.100), no gene assigned.
- (R)-3-hydroxy-cis-dodec-5-enoyl-[acyl-carrier protein] -> Trans-3-cis-5-dodecenoyl-[acyl-carrier protein] + H2O in the cytosol. 3-hydroxyacyl-[acyl-carrier-protein] dehydratase (n-C12:1) (EC 4.2.1.61), no gene assigned.
- H+ + Nicotinamide adenine dinucleotide phosphate - reduced + Trans-3-cis-5-dodecenoyl-[acyl-carrier protein] -> Nicotinamide adenine dinucleotide phosphate + Cis-dodec-5-enoyl-[acyl-carrier protein] (n-C12:1) in the cytosol. Enoyl-[acyl-carrier-protein] reductase (NADPH) (n-C12:1) (EC 1.3.1.10), no gene assigned.
- 2 ala-D + ATP C10H12N5O13P3 <-> ADP C10H12N5O10P2 + H+ + D-Alanyl-D-alanine + Phosphate in the cytosol. D-alanine-D-alanine ligase (reversible) (EC 6.3.2.4), no gene assigned.
- D-Alanyl-D-alanine + ATP C10H12N5O13P3 + UDP-N-acetylmuramoyl-L-alanyl-D-gamma-glutamyl-meso-2,6-diaminopimelate -> ADP C10H12N5O10P2 + H+ + Phosphate + UDP-N-acetylmuramoyl-L-alanyl-D-glutamyl-meso-2,6-diaminopimeloyl-D-alanyl-D-alanine in the cytosol. UDP-N-acetylmuramoyl-L-alanyl-D-glutamyl-meso-2,6-diaminopimeloyl-D-alanyl-D-alanine synthetase (EC 6.3.2.10), no gene assigned.
- H+ + Nicotinamide adenine dinucleotide - reduced + Trans-Hexadec-2-enoyl-[acyl-carrier protein] -> Palmitoyl-ACP (n-C16:0ACP) + Nicotinamide adenine dinucleotide in the cytosol. Enoyl-[acyl-carrier-protein] reductase (NADH) (n-C16:0) (EC 1.3.1.9), no gene assigned.
- H+ + Nicotinamide adenine dinucleotide phosphate - reduced + Trans-Hexadec-2-enoyl-[acyl-carrier protein] -> Nicotinamide adenine dinucleotide phosphate + Palmitoyl-ACP (n-C16:0ACP) in the cytosol. Enoyl-[acyl-carrier-protein] reductase (NADPH) (n-C16:0) (EC 1.3.1.10), no gene assigned.
- H+ + Nicotinamide adenine dinucleotide - reduced + Trans-Oct-2-enoyl-[acyl-carrier protein] -> Octanoyl-ACP (n-C8:0ACP) + Nicotinamide adenine dinucleotide in the cytosol. Enoyl-[acyl-carrier-protein] reductase (NADH) (n-C8:0) (EC 2.3.1.-), no gene assigned.
- H+ + Nicotinamide adenine dinucleotide phosphate - reduced + Trans-Oct-2-enoyl-[acyl-carrier protein] -> Nicotinamide adenine dinucleotide phosphate + Octanoyl-ACP (n-C8:0ACP) in the cytosol. Enoyl-[acyl-carrier-protein] reductase (NADPH) (n-C8:0) (EC 2.3.1.86), no gene assigned.
- Ethanolamine -> Ammonium + Acetaldehyde in the cytosol. Ethanolamine ammonia-lyase (EC 4.3.1.7), no gene assigned.
- Dodecanoyl-ACP (n-C12:0ACP) + H2O -> Dodecanoate (n-C12:0) + H+ + ACP in the cytosol. Fatty-acyl-ACP hydrolase (EC 3.1.2.21), no gene assigned.
- H2O + Stearoyl-CoA (n-C18:0CoA) -> H+ + Octadecanoate (n-C18:0) + Coenzyme A in the cytosol. Fatty-acid-CoA thioesterase (octadecanoate) (EC 3.1.2.2), no gene assigned.
- ATP C10H12N5O13P3 [cytosol] + Coenzyme A [cytosol] + Decanoate (n-C10:0) [periplasm] + H+ [periplasm] -> H+ [cytosol] + Decanoyl-CoA (n-C10:0CoA) [cytosol] + Diphosphate [cytosol] + AMP C10H12N5O7P [cytosol]. Fatty-acid-CoA ligase (decanoate transport via vectoral Co-A coupling), no gene assigned.
- Decanoyl-CoA (n-C10:0CoA) + H2O -> H+ + Coenzyme A + Decanoate (n-C10:0) in the cytosol. Fatty-acid-CoA thioesterase (decanoate) (EC 3.1.2.2), no gene assigned.
- ATP C10H12N5O13P3 [cytosol] + Coenzyme A [cytosol] + Dodecanoate (n-C12:0) [periplasm] + H+ [periplasm] -> H+ [cytosol] + Diphosphate [cytosol] + AMP C10H12N5O7P [cytosol] + Dodecanoyl-CoA (n-C12:0CoA) [cytosol]. Fatty-acid-CoA ligase (dodecanoate transport via vectoral Co-A coupling), no gene assigned.
- Dodecanoyl-CoA (n-C12:0CoA) + H2O -> Dodecanoate (n-C12:0) + H+ + Coenzyme A in the cytosol. Fatty-acid-CoA thioesterase (dodecanoate) (EC 3.1.2.2), no gene assigned.
- ATP C10H12N5O13P3 [cytosol] + Coenzyme A [cytosol] + H+ [periplasm] + Hexadecanoate (n-C16:0) [periplasm] -> H+ [cytosol] + Palmitoyl-CoA (n-C16:0CoA) [cytosol] + Diphosphate [cytosol] + AMP C10H12N5O7P [cytosol]. Fatty-acid-CoA ligase (hexadecanoate transport via vectoral Co-A coupling), no gene assigned.
- H2O + Palmitoyl-CoA (n-C16:0CoA) -> H+ + Hexadecanoate (n-C16:0) + Coenzyme A in the cytosol. Fatty-acid-CoA thioesterase (hexadecanoate) (EC 3.1.2.2, 3.1.2.22), no gene assigned.
- ATP C10H12N5O13P3 [cytosol] + Coenzyme A [cytosol] + H+ [periplasm] + Hexadecenoate (n-C16:1) [periplasm] -> H+ [cytosol] + Hexadecenoyl-CoA (n-C16:1CoA) [cytosol] + Diphosphate [cytosol] + AMP C10H12N5O7P [cytosol]. Fatty-acid-CoA ligase (hexadecenoate transport via vectoral Co-A coupling), no gene assigned.
- H2O + Hexadecenoyl-CoA (n-C16:1CoA) -> H+ + Hexadecenoate (n-C16:1) + Coenzyme A in the cytosol. Fatty-acid-CoA thioesterase (hexadecenoate), no gene assigned.
- ATP C10H12N5O13P3 [cytosol] + Coenzyme A [cytosol] + H+ [periplasm] + Octadecenoate (n-C18:1) [periplasm] -> H+ [cytosol] + Octadecenoyl-CoA (n-C18:1CoA) [cytosol] + Diphosphate [cytosol] + AMP C10H12N5O7P [cytosol]. Fatty-acid-CoA ligase (octadecenoate transport via vectoral Co-A coupling), no gene assigned.
- H2O + Octadecenoyl-CoA (n-C18:1CoA) -> H+ + Octadecenoate (n-C18:1) + Coenzyme A in the cytosol. Fatty-acid-CoA thioesterase (octadecenoate), no gene assigned.
- ATP C10H12N5O13P3 [cytosol] + Coenzyme A [cytosol] + H+ [periplasm] + Octanoate (n-C8:0) [periplasm] -> Octanoyl-CoA (n-C8:0CoA) [cytosol] + H+ [cytosol] + Diphosphate [cytosol] + AMP C10H12N5O7P [cytosol]. Fatty-acid-CoA ligase (octanoate transport via vectoral Co-A coupling), no gene assigned.
- H2O + Octanoyl-CoA (n-C8:0CoA) -> H+ + Octanoate (n-C8:0) + Coenzyme A in the cytosol. Fatty-acid-CoA thioesterase (octanoate), no gene assigned.
- Acetyl-CoA + D-Glucosamine 1-phosphate -> H+ + N-Acetyl-D-glucosamine 1-phosphate + Coenzyme A in the cytosol. Glucosamine-1-phosphate N-acetyltransferase (EC 2.3.1.157, 2.3.1.4), no gene assigned.
- DTTP C10H13N2O14P3 + D-Glucose 1-phosphate + H+ -> DTDPglucose + Diphosphate in the cytosol. Glucose-1-phosphate thymidylyltransferase (EC 2.7.7.24), no gene assigned.
- DTDPglucose -> H2O + DTDP-4-dehydro-6-deoxy-D-glucose in the cytosol. DTDPglucose 4,6-dehydratase (EC 4.2.1.46), no gene assigned.
- DTDP-4-dehydro-6-deoxy-D-glucose -> DTDP-4-dehydro-6-deoxy-L-mannose in the cytosol. DTDP-4-dehydrorhamnose 3,5-epimerase (EC 5.1.3.13), no gene assigned.
- D-Fructose 6-phosphate + gln-L -> glu-L + D-Glucosamine 6-phosphate in the cytosol. Glutamine-fructose-6-phosphate transaminase (EC 2.6.1.16), no gene assigned.
- D-Glucosamine 1-phosphate <-> D-Glucosamine 6-phosphate in the cytosol. Phosphoglucosamine mutase (EC 5.4.2.10), no gene assigned.
- glu-D <-> glu-L in the cytosol. Glutamate racemase (EC 5.1.1.3), no gene assigned.
- Acetyl-CoA + DTDP-4-amino-4,6-dideoxy-D-galactose -> H+ + Coenzyme A + DTDP-4-acetamido-4,6-dideoxy-D-galactose in the cytosol. DTDP-4-amino-4,6-dideoxy-D-glucose acetyltransferase (EC 2.3.1.210), no gene assigned.
- DTDP-4-acetamido-4,6-dideoxy-D-galactose + Undecaprenyl-diphospho-N-acetylglucosamine-N-acetylmannosaminuronate -> H+ + DTDP C10H13N2O11P2 + Undecaprenyl-diphospho N-acetylglucosamine-N-acetylmannosaminuronate-N-acetamido-4,6-dideoxy-D-galactose in the cytosol. DTDP-N-4-acetamido-4,6-dideoxy-D-galactose transferase (EC 2.4.1.325), no gene assigned.
- H2O + 2 Nicotinamide adenine dinucleotide + UDP-N-acetyl-D-mannosamine -> 3 H+ + UDP-N-acetyl-D-mannosaminouronate + 2 Nicotinamide adenine dinucleotide - reduced in the cytosol. UDP-N-acetyl-D-mannosamine oxidoreductase (EC 1.1.1.336), no gene assigned.
- UDP-N-acetyl-D-mannosaminouronate + Undecaprenyl diphospho N-acetyl-glucosamine -> H+ + Undecaprenyl-diphospho-N-acetylglucosamine-N-acetylmannosaminuronate + UDP C9H11N2O12P2 in the cytosol. UDP-N-acetyl-D-mannosaminuronic acid transferase (EC 2.4.1.180), no gene assigned.
- Phosphoenolpyruvate + UDP-N-acetyl-D-glucosamine -> UDP-N-acetyl-3-O-(1-carboxyvinyl)-D-glucosamine + Phosphate in the cytosol. UDP-N-acetylglucosamine 1-carboxyvinyltransferase (EC 2.5.1.7), no gene assigned.
- UDP-N-acetyl-D-glucosamine + Undecaprenyl-diphospho-N-acetylmuramoyl-L-alanyl-D-glutamyl-meso-2,6-diaminopimeloyl-D-alanyl-D-alanine -> H+ + Undecaprenyl-diphospho-N-acetylmuramoyl-(N-acetylglucosamine)-L-ala-D-glu-meso-2,6-diaminopimeloyl-D-ala-D-ala + UDP C9H11N2O12P2 in the cytosol. UDP-N-acetylglucosamine-N-acetylmuramyl-(pentapeptide)pyrophosphoryl-undecaprenol N-acetylglucosamine transferase (EC 2.4.1.227), no gene assigned.
- ATP C10H12N5O13P3 + glu-D + UDP-N-acetylmuramoyl-L-alanine -> UDP-N-acetylmuramoyl-L-alanyl-D-glutamate + ADP C10H12N5O10P2 + H+ + Phosphate in the cytosol. UDP-N-acetylmuramoyl-L-alanyl-D-glutamate synthetase (EC 6.3.2.9), no gene assigned.
- Meso-2,6-Diaminoheptanedioate + ATP C10H12N5O13P3 + UDP-N-acetylmuramoyl-L-alanyl-D-glutamate -> ADP C10H12N5O10P2 + H+ + UDP-N-acetylmuramoyl-L-alanyl-D-gamma-glutamyl-meso-2,6-diaminopimelate + Phosphate in the cytosol. UDP-N-acetylmuramoyl-L-alanyl-D-glutamyl-meso-2,6-diaminopimelate synthetase (EC 6.3.2.13), no gene assigned.
- H2O + Undecaprenyl diphosphate -> Phosphate + Undecaprenyl phosphate + H+ in the periplasm. Undecaprenyl-diphosphatase (periplasm), no gene assigned.
- UDPgalactose -> UDP-D-galacto-1,4-furanose in the cytosol. UDPgalactopyranose mutase (EC 5.4.99.9), no gene assigned.
- GDP-4-dehydro-6-deoxy-D-mannose -> GDP-4-oxo-L-fucose in the cytosol. GDP-4-dehydro-6-deoxy-D-mannose epimerase (EC 5), no gene assigned.
- GDP-D-mannose + H2O -> H+ + D-Mannose + GDP C10H12N5O11P2 in the cytosol. GDP-mannose mannosyl hydrolase, no gene assigned.
- GDP-D-mannose + H2O -> D-Mannose 1-phosphate + 2 H+ + GMP C10H12N5O8P in the cytosol. GDP-mannose phyrophosphatase (EC 3.6.1.-, 3.6.1.21), no gene assigned.
- GDP C10H12N5O11P2 + H+ + D-Mannose 1-phosphate -> Phosphate + GDP-D-mannose in the cytosol. Mannose-1-phosphate guanylyltransferase (GDP) (EC 2.7.7.22), no gene assigned.
- GDP-D-mannose -> GDP-4-dehydro-6-deoxy-D-mannose + H2O in the cytosol. GDP-D-mannose dehydratase (EC 4.2.1.47), no gene assigned.